# Folate biosynthesis - Listeria monocytogenes SLCC2540 (serotype 3b)
KEGG pathway lmot00790
Organism: Listeria monocytogenes SLCC2540 (serotype 3b) (Prokaryotes > Bacteria > Bacilli > Listeria)
The steps and any description are KEGG's general ones. This genome's genes are matched to them by orthology.
Class: Metabolism > Metabolism of cofactors and vitamins

Molybdenum cofactor biosynthesis, GTP => molybdenum cofactor (module M00880, complete in this genome):
1. GTP => (8S)-3',8-Cyclo-7,8-dihydroguanosine 5'-triphosphate. GTP + S-Adenosyl-L-methionine + Reduced acceptor <=> (8S)-3',8-Cyclo-7,8-dihydroguanosine 5'-triphosphate + 5'-Deoxyadenosine + L-Methionine + Acceptor (R09394, EC 4.1.99.22). Catalysed by GTP 3',8-cyclase: moaA (LMOSLCC2540_1047).
2. (8S)-3',8-Cyclo-7,8-dihydroguanosine 5'-triphosphate => Precursor Z. (8S)-3',8-Cyclo-7,8-dihydroguanosine 5'-triphosphate + H2O <=> Precursor Z + Diphosphate (R11372, EC 4.6.1.17). Catalysed by cyclic pyranopterin monophosphate synthase: moaC (LMOSLCC2540_1046).
3. Precursor Z => Molybdopterin. Precursor Z + 2 Thiocarboxy-[sulfur-carrier protein] <=> Molybdopterin + 2 Sulfur-carrier protein (R09395, EC 2.8.1.12). Catalysed by molybdopterin synthase catalytic subunit: moaE (LMOSLCC2540_1044).
4. Molybdopterin => Adenylated molybdopterin. ATP + Molybdopterin <=> Diphosphate + Adenylated molybdopterin (R09726, EC 2.7.7.75). Catalysed by molybdopterin adenylyltransferase: moaB (LMOSLCC2540_1048).
5. Adenylated molybdopterin => Molybdoenzyme molybdenum cofactor. Adenylated molybdopterin + Molybdate <=> Molybdoenzyme molybdenum cofactor + AMP + H2O (R09735, EC 2.10.1.1). Catalysed by molybdopterin molybdotransferase: moeA (LMOSLCC2540_1042).

Tetrahydrofolate biosynthesis, GTP => THF (module M00126, partly present):
1. GTP => Formamidopyrimidine nucleoside triphosphate. GTP + H2O <=> Formamidopyrimidine nucleoside triphosphate (R00428, EC 3.5.4.16). Catalysed by GTP cyclohydrolase IA: folE (LMOSLCC2540_2014).
2. Formamidopyrimidine nucleoside triphosphate => 2,5-Diaminopyrimidine nucleoside triphosphate. Formamidopyrimidine nucleoside triphosphate + H2O <=> 2,5-Diaminopyrimidine nucleoside triphosphate + Formate (R05046, EC 3.5.4.16). Catalysed by GTP cyclohydrolase IA: folE.
3. 2,5-Diaminopyrimidine nucleoside triphosphate <=> 2,5-Diamino-6-(5'-triphosphoryl-3',4'-trihydroxy-2'-oxopentyl)-amino-4-oxopyrimidine (R05048, EC 3.5.4.16). Catalysed by GTP cyclohydrolase IA: folE.
4. 2,5-Diamino-6-(5'-triphosphoryl-3',4'-trihydroxy-2'-oxopentyl)-amino-4-oxopyrimidine => 7,8-Dihydroneopterin 3'-triphosphate. 7,8-Dihydroneopterin 3'-triphosphate + H2O <=> 2,5-Diamino-6-(5'-triphosphoryl-3',4'-trihydroxy-2'-oxopentyl)-amino-4-oxopyrimidine (R04639, EC 3.5.4.16). Catalysed by GTP cyclohydrolase IA: folE.
5. 7,8-Dihydroneopterin 3'-triphosphate => Dihydroneopterin phosphate. Reaction R04638. No gene is listed for this step.
6. Dihydroneopterin phosphate => 7,8-Dihydroneopterin. Reaction R04621. No gene is listed for this step.
7. 7,8-Dihydroneopterin => 6-(Hydroxymethyl)-7,8-dihydropterin. 7,8-Dihydroneopterin <=> Glycolaldehyde + 6-(Hydroxymethyl)-7,8-dihydropterin (R03504, EC 4.1.2.25). Catalysed by 7,8-dihydroneopterin aldolase/epimerase/oxygenase: folB (LMOSLCC2540_0231).
8. 6-(Hydroxymethyl)-7,8-dihydropterin => 6-Hydroxymethyl-7,8-dihydropterin diphosphate. ATP + 6-(Hydroxymethyl)-7,8-dihydropterin <=> AMP + 6-Hydroxymethyl-7,8-dihydropterin diphosphate (R03503, EC 2.7.6.3). Catalysed by 2-amino-4-hydroxy-6-hydroxymethyldihydropteridine diphosphokinase: folK (LMOSLCC2540_0232).
9. From the product of step 7: 6-(Hydroxymethyl)-7,8-dihydropterin => Dihydropteroate. 6-(Hydroxymethyl)-7,8-dihydropterin + 4-Aminobenzoate <=> Dihydropteroate + H2O (R03066, EC 2.5.1.15). Catalysed by dihydropteroate synthase: folP (LMOSLCC2540_0230).
10. From the product of step 8: 6-Hydroxymethyl-7,8-dihydropterin diphosphate => Dihydropteroate. 6-Hydroxymethyl-7,8-dihydropterin diphosphate + 4-Aminobenzoate <=> Diphosphate + Dihydropteroate (R03067, EC 2.5.1.15). Catalysed by dihydropteroate synthase: folP.
11. Dihydropteroate => Dihydrofolate. ATP + Dihydropteroate + L-Glutamate <=> ADP + Orthophosphate + Dihydrofolate (R02237, EC 6.3.2.12, 6.3.2.17). Catalysed by dihydrofolate synthase / folylpolyglutamate synthase: folC (LMOSLCC2540_1631).
12. Dihydrofolate <=> Tetrahydrofolate. Tetrahydrofolate + NAD+ <=> Dihydrofolate + NADH + H+ (R00936, EC 1.5.1.3). Catalysed by dihydrofolate reductase: folA (LMOSLCC2540_1955). Alternatively: Tetrahydrofolate + NADP+ <=> Dihydrofolate + NADPH + H+ (R00939, EC 1.5.1.3). Catalysed by dihydrofolate reductase: folA.

Further reactions:
7,8-Dihydroneopterin => 7,8-Dihydroxanthopterin. 7,8-Dihydroneopterin + Oxygen <=> 7,8-Dihydroxanthopterin + Formate + Glycolaldehyde (R11037, EC 1.13.11.81). Catalysed by 7,8-dihydroneopterin aldolase/epimerase/oxygenase: folB.
7,8-Dihydroneopterin <=> 7,8-Dihydromonapterin (R11073, EC 5.1.99.8). Catalysed by 7,8-dihydroneopterin aldolase/epimerase/oxygenase: folB.
Dihydrofolate <=> Folate. Dihydrofolate + NAD+ <=> Folate + NADH + H+ (R02235, EC 1.5.1.3). Catalysed by dihydrofolate reductase: folA.
Folate => Tetrahydrofolate. Tetrahydrofolate + 2 NAD+ <=> Folate + 2 NADH + 2 H+ (R00937, EC 1.5.1.3). Catalysed by dihydrofolate reductase: folA.
Tetrahydrofolate <=> THF-L-glutamate. ATP + Tetrahydrofolate + L-Glutamate <=> ADP + Orthophosphate + THF-L-glutamate (R00942, EC 6.3.2.17). Catalysed by dihydrofolate synthase / folylpolyglutamate synthase: folC.
Folate => Tetrahydrofolate. Tetrahydrofolate + 2 NADP+ <=> Folate + 2 NADPH + 2 H+ (R00940, EC 1.5.1.3). Catalysed by dihydrofolate reductase: folA.
Dihydrofolate <=> Folate. Dihydrofolate + NADP+ <=> Folate + NADPH + H+ (R02236, EC 1.5.1.3). Catalysed by dihydrofolate reductase: folA.
7,8-Dihydrobiopterin => Tetrahydrobiopterin. Tetrahydrobiopterin + NADP+ <=> 7,8-Dihydrobiopterin + NADPH + H+ (R11765, EC 1.5.1.3). Catalysed by dihydrofolate reductase: folA.
Molybdoenzyme molybdenum cofactor => Guanylyl molybdenum cofactor. Molybdoenzyme molybdenum cofactor + GTP <=> Guanylyl molybdenum cofactor + Diphosphate (R11581, EC 2.7.7.77). Catalysed by molybdenum cofactor guanylyltransferase: mobA (LMOSLCC2540_1038).
Chorismate => 4-Amino-4-deoxychorismate. Chorismate + L-Glutamine <=> 4-Amino-4-deoxychorismate + L-Glutamate (R01716, EC 2.6.1.85). Catalysed by para-aminobenzoate synthetase / 4-amino-4-deoxychorismate lyase: pabB (LMOSLCC2540_2803).
4-Amino-4-deoxychorismate => 4-Aminobenzoate. 4-Amino-4-deoxychorismate <=> 4-Aminobenzoate + Pyruvate (R05553, EC 4.1.3.38). Catalysed by para-aminobenzoate synthetase / 4-amino-4-deoxychorismate lyase: pabB.
THF-polyglutamate <=> THF-polyglutamate. ATP + THF-polyglutamate(n) + L-Glutamate <=> ADP + Orthophosphate + THF-polyglutamate(n+1) (R04241, EC 6.3.2.17). Catalysed by dihydrofolate synthase / folylpolyglutamate synthase: folC.

Modules complete in this genome:
Molybdenum cofactor biosynthesis, GTP => molybdenum cofactor (M00880)
